Lipid Metabolism in an organism or community that the file does not name
Subsystem of SRR9205593.asm1 (Gibbons-Lab/2021_microbiome_course_data), a genome-scale metabolic model of an organism or community that the file does not name. It holds 11 reactions and 7 genes.
The model file names no subsystems; reactions are grouped by the subsystem or pathway that their identifiers have in BiGG, VMH, KEGG or MetaCyc, so a group may be only a fragment of its pathway.

reaction | equation | compartment | EC | gene rule | PMID
3-Methyl-2-oxopentanoate:lipoamide oxidoreductase(decarboxylating and acceptor-2-methylpropanoylating) | (S)-3-Methyl-2-oxopentanoate + H+ + Lipoamide => S-(2-Methylbutanoyl)-dihydrolipoamide + CO2 | cytosol | 1.2.4.4 | k141_24_36 | -
S-2-methylbutanoyl-CoA enzyme N6-dihydrolipoyllysine | S-(2-Methylbutanoyl)-dihydrolipoamide + Coenzyme A <=> 2-Methylbutanoyl-CoA + Dihydrolipoamide | cytosol | - | k141_24_37 | -
2-methylpropanoyl-CoA enzyme N6-dihydrolipoyllysine | Dihydrolipoamide + Isobutyryl-CoA <=> S-(2-Methylpropanoyl)-dihydrolipoamide + Coenzyme A + H+ | cytosol | - | k141_24_37 | -
Alkaline phosphatase | Dihydroxyacetone phosphate + H2O => Dihydroxyacetone + Phosphate | cytosol | - | k141_44_54 | -
BKDA2 | 3-Methyl-2-oxobutanoate + Lipoamide => S-(2-Methylpropanoyl)-dihydrolipoamide + CO2 | cytosol | - | k141_24_36 | -
Glycerate kinase | ATP + (R)-Glycerate => 3-Phospho-D-glycerate + ADP + H+ | cytosol | - | k141_110_6 | -
Glycerophosphodiester phosphodiesterase (Glycerophosphocholine) | Sn-Glycero-3-phosphocholine + H2O => Choline + Glycerol 3-phosphate + H+ | extracellular space | - | k141_104_22 or k141_93_21 | -
Glycerophosphodiester phosphodiesterase (Glycerophosphoethanolamine) | Glycerophosphoglycerol + H2O => Glycerol 3-phosphate + Glycerol + H+ | extracellular space | - | k141_104_22 or k141_93_21 | -
Glycerophosphodiester phosphodiesterase (Glycerophosphoserine) | Glycerophosphoserine + H2O => Glycerol 3-phosphate + H+ + L-Serine | extracellular space | - | k141_104_22 or k141_93_21 | -
Glycerophosphodiester phosphodiesterase (Glycerophosphoglycerol) | Glycerophosphoglycerol [extracellular space] + H2O [cytosol] => Glycerol 3-phosphate [cytosol] + Glycerol [cytosol] + H+ [cytosol] | several | - | k141_104_22 or k141_93_21 | -
NAD diphosphatase, peroxisomal | H2O + Nicotinamide adenine dinucleotide <=> AMP + NMN + 2 H+ | cytosol | - | k141_45_81 | -